Pathway: Atrazine degradation - Marinobacter sp. Arc7-DN-1
KEGG pathway mara00791
Organism: Marinobacter sp. Arc7-DN-1 (Prokaryotes > Bacteria > other Gammaproteobacteria > Marinobacter)
The steps and any description are KEGG's general ones. This genome's genes are matched to them by orthology.
Class: Metabolism > Xenobiotics biodegradation and metabolism

Reactions:
- Urea => CO2. Urea + H2O <=> CO2 + 2 Ammonia (R00131, EC 3.5.1.5). Catalysed by urease subunit alpha: ureC (D0851_07730); urease subunit beta: D0851_07735; urease subunit gamma: ureA (D0851_07740).
- Urea => Urea-1-carboxylate. ATP + Urea + HCO3- <=> ADP + Orthophosphate + Urea-1-carboxylate (R00774, EC 6.3.4.6). Catalysed by urea/guanidine carboxylase: D0851_07780, D0851_07785, uca (D0851_09810).
- Urea-1-carboxylate => CO2. Urea-1-carboxylate + H2O <=> 2 CO2 + 2 Ammonia (R00005, EC 3.5.1.54). Catalysed by allophanate hydrolase: atzF (D0851_07775).
- Urea => HCO3-. Urea + 2 H2O <=> HCO3- + 2 Ammonia (R13420, EC 3.5.1.5). Catalysed by urease subunit alpha: ureC; urease subunit beta: D0851_07735; urease subunit gamma: ureA.
- ATP + Guanidine + HCO3- <=> ADP + Orthophosphate + Carboxyguanidine (R13626, EC 6.3.4.26). Catalysed by urea/guanidine carboxylase: D0851_07780, D0851_07785, uca.
- Carboxyguanidine + H2O <=> Urea-1-carboxylate + Ammonia (R13628, EC 3.5.1.140). Catalysed by carboxyguanidine deiminase: D0851_09800; carboxyguanidine deiminase: D0851_09805.
